Styrene degradation in Listeria monocytogenes serotype 4b str. 81-0592
Subsystem of 1196160.3 (emmamglass/PATHGENN), a genome-scale metabolic model of Listeria monocytogenes serotype 4b str. 81-0592. It holds 3 reactions and 6 genes.
The model file names no subsystems; reactions are grouped by the subsystem or pathway that their identifiers have in BiGG, VMH, KEGG or MetaCyc, so a group may be only a fragment of its pathway.
Gene identifiers with a prefix, such as lmf:LMOf2365_0677, appear to be sequence matches in KEGG and can belong to other species.

1. rxn03704, EC 1.13.11.2
   O2 + 3-Vinylcatechol → 2-Hydroxy-6-oxoocta-2,4,7-trienoate + H+  (cytosol)
   Genes: lmf:LMOf2365_0677

2. Acrylamidase, EC 3.5.1.4
   Acrylamide + H2O → Acrylate + NH3  (cytosol)
   Genes: lmf:LMOf2365_0866 or fbt:D770_25305 or lmf:LMOf2365_2576 or lagg:B0E33_10030

3. rxn03798, EC 2.8.3.1
   Acetate + Lactoyl-CoA ⇌ Acetyl-CoA + L-Lactate  (cytosol)
   Genes: lmf:LMOf2365_2204